AGORA2 Streptococcus agalactiae MRI Z1 012: Bile acid metabolism
Organism: Streptococcus agalactiae MRI Z1 012
3 reactions and 5 genes.

1. Glycodeoxycholate hydrolysis by bile salt hydrolase (EC 3.5.1.24) (GDCABSHe)
   Glycodeoxycholic Acid + Water => deoxycholic acid + Glycine + proton  (extracellular space)
   Genes: QOR44_RS00735 [WP_001231504.1] or SAG0139_RS121025 or WP_000842267.1 or WP_001254339.1

2. rxn03289 (HC01459OR)
   3alpha,7alpha,12alpha,24-Tetrahydroxy-5beta-cholestanoyl-CoA + Nicotinamide adenine dinucleotide <=> 3alpha,7alpha,12alpha-trihydroxy-24-oxo-5beta-cholestan-26-oyl-CoA(4-) + proton + Nicotinamide adenine dinucleotide - reduced  (cytosol)
   Genes: SAG0139_RS111140

3. Taurodeoxycholate hydrolysis by bile salt hydrolase (EC 3.5.1.24) (TDCABSHe)
   Water + Taurodeoxycholic acid => deoxycholic acid + Taurine  (extracellular space)
   Genes: WP_000842267.1 or SAG0139_RS121025 or QOR44_RS00735 [WP_001231504.1] or WP_001254339.1